One subsystem of P1_A1 (Mvgnu/glyclact), a genome-scale metabolic model of an organism or community that the file does not name: 4 reactions and 2 genes.
The model file names no subsystems; reactions are grouped by the subsystem or pathway that their identifiers have in BiGG, VMH, KEGG or MetaCyc, so a group may be only a fragment of its pathway.

1. 1,3-propanediol dehydrogenase, EC 1.1.1.202
   3-Hydroxypropanal + H+ + NADH <=> 1,3-Propanediol + NAD+  (cytosol)
   Rhea 23188, 23189; KEGG R03119; MetaNetX MNXR94691

2. Inositol 2-dehydrogenase, EC 1.1.1.18
   Myo-Inositol + NAD+ => 2-Inosose + H+ + NADH  (cytosol)
   Genes: MBNKMGEK_03891
   Rhea 16949, 16950; KEGG R01183; MetaNetX MNXR100842

3. 3-oxoacid CoA-transferase (Succinyl-CoA: acetoacetate), EC 2.8.3.5
   Acetoacetate + Succinyl-CoA <=> Acetoacetyl-CoA + Succinate  (cytosol)
   Genes: MBNKMGEK_04064
   Rhea 25480, 25481; KEGG R00410; MetaNetX MNXR102148

4. Vinylacetyl-CoA Delta-isomerase, EC 5.3.3.3
   Vinylacetyl-CoA <=> Crotonoyl-CoA  (cytosol)
   Rhea 10572, 10573; KEGG R03031; MetaNetX MNXR105181

Genes: MBNKMGEK_03891, MBNKMGEK_04064

Subsystem: Central Metabolism